One subsystem of m9-EX_rib__D_e:8.33-EX_cytd_e:15.0Context_Model (extrevaro/e-merlin), a genome-scale metabolic model of Escherichia coli str. K-12 substr. MG1655: 19 reactions and 28 genes.
The model file names no subsystems; reactions are grouped by the subsystem or pathway that their identifiers have in BiGG, VMH, KEGG or MetaCyc, so a group may be only a fragment of its pathway.

- D-Glycerate 2-phosphate ⇌ H2O + Phosphoenolpyruvate in the cytosol. Enolase (EC 4.2.1.11), encoded by eno [b2779].
- ADP C10H12N5O10P2 + H+ + Phosphoenolpyruvate → ATP C10H12N5O13P3 + Pyruvate in the cytosol. Pyruvate kinase (EC 2.7.1.40), encoded by pykF [b1676] or pykA [b1854].
- ATP C10H12N5O13P3 + H2O + Pyruvate → AMP C10H12N5O7P + 2 H+ + Phosphoenolpyruvate + Phosphate in the cytosol. Phosphoenolpyruvate synthase (EC 2.7.9.2), encoded by ppsA [b1702].
- H2O + D-Glucose 1-phosphate → D-Glucose + Phosphate in the periplasm. Glucose-1-phosphatase (EC 3.1.3.10), encoded by agp [b1002].
- Branching glycogen + Phosphate → D-Glucose 1-phosphate in the cytosol. Glycogen phosphorylase (EC 2.4.1.1), encoded by malP [b3417] or glgP [b3428].
- ATP C10H12N5O13P3 + D-Glucose 1-phosphate + H+ → ADPglucose C16H23N5O15P2 + Diphosphate in the cytosol. Glucose-1-phosphate adenylyltransferase (EC 2.7.7.27), encoded by glgC [b3430].
- ADPglucose C16H23N5O15P2 → ADP C10H12N5O10P2 + Glycogen C6H10O5 + H+ in the cytosol. Glycogen synthase (ADPGlc) (EC 2.4.1.21), encoded by glgA [b3429].
- Glycogen C6H10O5 + Phosphate → D-Glucose 1-phosphate in the cytosol. Glycogen phosphorylase, encoded by malP [b3417] or glgP [b3428].
- Branching glycogen → Glycogen C6H10O5 in the cytosol. Glycogen debranching enzyme (bglycogen -> glycogen) (EC 2.4.1.18), encoded by glgX [b3431].
- ATP C10H12N5O13P3 + D-Glucose → ADP C10H12N5O10P2 + D-Glucose 6-phosphate + H+ in the cytosol. Hexokinase (D-glucose:ATP) (EC 2.7.1.1, 2.7.1.2), encoded by glk [b2388].
- D-Glucose 6-phosphate ⇌ D-Fructose 6-phosphate in the cytosol. Glucose-6-phosphate isomerase (EC 5.3.1.9), encoded by pgi [b4025].
- D-Fructose 6-phosphate ⇌ Glyceraldehyde 3-phosphate + Dihydroxyacetone in the cytosol. Fructose 6-phosphate aldolase (EC 4.1.2), encoded by fsaA [b0825] or fsaB [b3946].
- D-Fructose 1,6-bisphosphate ⇌ Glyceraldehyde 3-phosphate + Dihydroxyacetone phosphate in the cytosol. Fructose-bisphosphate aldolase (EC 4.1.2.13), encoded by ydjI [b1773] or fbaB [b2097] or fbaA [b2925].
- Dihydroxyacetone phosphate ⇌ Glyceraldehyde 3-phosphate in the cytosol. Triose-phosphate isomerase (EC 5.3.1.1), encoded by tpiA [b3919].
- Glyceraldehyde 3-phosphate + Nicotinamide adenine dinucleotide + Phosphate ⇌ 3-Phospho-D-glyceroyl phosphate + H+ + Nicotinamide adenine dinucleotide - reduced in the cytosol. Glyceraldehyde-3-phosphate dehydrogenase (EC 1.2.1.12, 1.2.1.59), encoded by gapA [b1779].
- 3-Phospho-D-glycerate + ATP C10H12N5O13P3 ⇌ 3-Phospho-D-glyceroyl phosphate + ADP C10H12N5O10P2 in the cytosol. Phosphoglycerate kinase (EC 2.7.2.3), encoded by pgk [b2926].
- D-Fructose 6-phosphate + ATP C10H12N5O13P3 → ADP C10H12N5O10P2 + D-Fructose 1,6-bisphosphate + H+ in the cytosol. Phosphofructokinase (EC 2.7.1.11), encoded by pfkB [b1723] or pfkA [b3916].
- D-Fructose 1,6-bisphosphate + H2O → D-Fructose 6-phosphate + Phosphate in the cytosol. Fructose-bisphosphatase (EC 3.1.3.11), encoded by yggF [b2930] or glpX [b3925] or fbp [b4232].
- D-Glycerate 2-phosphate ⇌ 3-Phospho-D-glycerate in the cytosol. Phosphoglycerate mutase (EC 5.4.2.1, 5.4.2.11, 5.4.2.12), encoded by gpmA [b0755] or gpmM [b3612] or ytjC [b4395].

Subsystem: Glycolysis / Gluconeogenesis